Pathway: Monobactam biosynthesis - Streptomyces sp. YIM 121038
KEGG pathway styi00261
Organism: Streptomyces sp. YIM 121038 (Prokaryotes > Bacteria > Actinomycetota > Streptomyces)
Projected from a reference pathway through KEGG orthologs, so not all of it need apply to this organism.
Class: Metabolism > Biosynthesis of other secondary metabolites

Monobactams are beta-lactam antibiotics containing a monocyclic beta-lactam nucleus, which is structurally different from penicillin and cephalosporin core structures with another fused ring. This diagram shows biosynthesis of nocardicin A, a naturally occurring monobactam, via the pentapeptide formed by condensation of L-4-hydroxyphenylglycine (L-pHPG), L-arginine and L-serine. Other naturally occurring monobactams are also shown but the biosynthetic pathway is not yet fully characterized. Sulfazecin and other 3-aminomonobactamic acid derivatives are derived from serine or threonine, and tabtoxinine-beta-lactam is a phytotoxin. Aztreonam, a synthetic monobactam originally isolated as SQ 26,180 from Chromobacterium violaceum, is the first clinically used monobactam.

Reactions:
- L-4-Hydroxyphenylglycine + L-Arginine + L-Serine => Nocardicin G. 5 ATP + 3 L-4-Hydroxyphenylglycine + L-Arginine + L-Serine + H2O <=> 5 AMP + 5 Diphosphate + Nocardicin G + L-4-Hydroxyphenylglycyl-L-arginine (R10880). Catalysed by MbtH protein: C9F11_00785, C9F11_05710, C9F11_06600, C9F11_33525, C9F11_35015, C9F11_35170, C9F11_35340, C9F11_36385, C9F11_40050, C9F11_41580, C9F11_41745.
- L-Aspartate => 4-Phospho-L-aspartate. ATP + L-Aspartate <=> ADP + 4-Phospho-L-aspartate (R00480, EC 2.7.2.4). Catalysed by aspartate kinase: ask (C9F11_22500).
- Sulfate => Adenylyl sulfate. ATP + Sulfate <=> Diphosphate + Adenylyl sulfate (R00529, EC 2.7.7.4). Catalysed by sulfate adenylyltransferase subunit 1: cysNC (C9F11_31080); sulfate adenylyltransferase subunit 2: cysD (C9F11_31085).
- Pyruvate + L-Aspartate 4-semialdehyde => (2S,4S)-4-Hydroxy-2,3,4,5-tetrahydrodipicolinate. L-Aspartate 4-semialdehyde + Pyruvate <=> (2S,4S)-4-Hydroxy-2,3,4,5-tetrahydrodipicolinate + H2O (R10147, EC 4.3.3.7). Catalysed by 4-hydroxy-tetrahydrodipicolinate synthase: dapA1 (C9F11_04020), dapA2 (C9F11_05575), yagE (C9F11_14155), dapA3 (C9F11_29560).
- (2S,4S)-4-Hydroxy-2,3,4,5-tetrahydrodipicolinate => 2,3,4,5-Tetrahydrodipicolinate. 2,3,4,5-Tetrahydrodipicolinate + NAD+ + H2O <=> (2S,4S)-4-Hydroxy-2,3,4,5-tetrahydrodipicolinate + NADH + H+ (R04198, EC 1.17.1.8). Catalysed by 4-hydroxy-tetrahydrodipicolinate reductase: dapB (C9F11_29540).
- (2S,4S)-4-Hydroxy-2,3,4,5-tetrahydrodipicolinate => 2,3,4,5-Tetrahydrodipicolinate. 2,3,4,5-Tetrahydrodipicolinate + NADP+ + H2O <=> (2S,4S)-4-Hydroxy-2,3,4,5-tetrahydrodipicolinate + NADPH + H+ (R04199, EC 1.17.1.8). Catalysed by 4-hydroxy-tetrahydrodipicolinate reductase: dapB.
- L-Tyrosine + 4-Hydroxyphenylglyoxylate => L-4-Hydroxyphenylglycine + 3-(4-Hydroxyphenyl)pyruvate. 4-Hydroxyphenylglyoxylate + L-Tyrosine <=> L-4-Hydroxyphenylglycine + 3-(4-Hydroxyphenyl)pyruvate (R06626, EC 2.6.1.103). Catalysed by (S)-3,5-dihydroxyphenylglycine transaminase: lysN1 (C9F11_05650), lysN6 (C9F11_35050).
- 3-(4-Hydroxyphenyl)pyruvate => (S)-4-Hydroxymandelate. 3-(4-Hydroxyphenyl)pyruvate + Oxygen <=> (S)-4-Hydroxymandelate + CO2 (R06632, EC 1.13.11.46). Catalysed by 4-hydroxymandelate synthase: C9F11_05655, C9F11_35070.
- (S)-4-Hydroxymandelate => 4-Hydroxyphenylglyoxylate. (S)-4-Hydroxymandelate + Oxygen <=> 4-Hydroxyphenylglyoxylate + Hydrogen peroxide (R06633, EC 1.1.3.46). Catalysed by 4-hydroxymandelate oxidase: C9F11_05465, lldD1 (C9F11_05660), lldD2 (C9F11_35075).

Other genes on the map:
- asd1 (C9F11_14830): (GenBank) Aspartate-semialdehyde dehydrogenase [K00133; EC 1.2.1.11]
- asd2 (C9F11_22505): (GenBank) Aspartate-semialdehyde dehydrogenase [K00133; EC 1.2.1.11]
